# Cardiolipin Biosynthesis CL(i-13:0/18:0/i-21:0/i-22:0) (SMP0320528)

Organism: Mus musculus
Category: Metabolite Pathway / Metabolic

## Description
Cardiolipin (CL) is an important component of the inner mitochondrial membrane where it constitutes about 20% of the total lipid composition. It is essential for the optimal function of numerous enzymes that are involved in mitochondrial energy metabolism (Wikipedia). Cardiolipin biosynthesis occurs mainly in the mitochondria, but there also exists an alternative synthesis route for CDP-diacylglycerol that takes place in the endoplasmic reticulum. This second route may supplement this pathway. All membrane-localized enzymes are coloured dark green in the image. First, dihydroxyacetone phosphate (or glycerone phosphate) from glycolysis is used by the cytosolic enzyme glycerol-3-phosphate dehydrogenase [NAD(+)] to synthesize sn-glycerol 3-phosphate. Second, the mitochondrial outer membrane enzyme glycerol-3-phosphate acyltransferase esterifies an acyl-group to the sn-1 position of sn-glycerol 3-phosphate to form 1-acyl-sn-glycerol 3-phosphate (lysophosphatidic acid or LPA). Third, the enzyme 1-acyl-sn-glycerol-3-phosphate acyltransferase converts LPA into phosphatidic acid (PA or 1,2-diacyl-sn-glycerol 3-phosphate) by esterifying an acyl-group to the sn-2 position of the glycerol backbone. PA is then transferred to the inner mitochondrial membrane to continue cardiolipin synthesis. Fourth, magnesium-dependent phosphatidate cytidylyltransferase catalyzes the conversion of PA into CDP-diacylglycerol. Fifth, CDP-diacylglycerol--glycerol-3-phosphate 3-phosphatidyltransferase synthesizes phosphatidylglycerophosphate (PGP). Sixth, phosphatidylglycerophosphatase and protein-tyrosine phosphatase dephosphorylates PGP to form phosphatidylglycerol (PG). Last, cardiolipin synthase catalyzes the synthesis of cardiolipin by transferring a phosphatidyl group from a second CDP-diacylglycerol to PG. It requires a divalent metal cation cofactor.

## References
PMID 3027100, PMID 3755721, PMID 3015943, PMID 1721057, PMID 16682971, PMID 16141072